One subsystem of AGORA2 Enterococcus faecium EnGen0377, a genome-scale metabolic model of Enterococcus faecium EnGen0377, version 2.01: 7 reactions and 9 genes.

reaction | equation | compartment | EC | gene rule | PMID
Alanine Racemase | L-alanine ⇌ D-alanine | cytosol | 5.1.1.1 | 1138939.4.704.peg | -
D-alanine--D-alanine ligase (EC 6.3.2.4) | 2 D-alanine + ATP → ADP + D-Alanyl-D-alanine + H+ + phosphate | cytosol | 6.3.2.4 | - | -
Argininosuccinate Lyase | N(omega)-(L-Arginino)succinate ⇌ L-arginine + Fumarate | cytosol | 4.3.2.1 | 1138939.4.1513_25.peg | -
N-Acetyl-L-Aspartate Amidohydrolase | N-acetyl-L-aspartate(2-) + H2O → Acetate + L-aspartate | cytosol | 3.5.1.15 | I577_RS05720 | -
Asparagine Synthase (Glutamine-Hydrolysing) | L-aspartate + ATP + L-glutamine + H2O → AMP + L-asparagine + L-glutamate + H+ + Diphosphate | cytosol | 6.3.5.4 | 1138939.4.2034_11.peg | -
L-Asparagine Amidohydrolase / Cyanoamino Acid Metabolism / Nitrogen Metabolism Ec:3.5.1.1 Ec:3.5.1.38 | L-asparagine + H2O → L-aspartate + Ammonium | cytosol | 3.5.1.38 | 1138939.4.2453_15.peg | -
Aspartate Transaminase | 2-Oxoglutarate + L-aspartate ⇌ L-glutamate + Oxaloacetate | cytosol | 2.6.1.1 | 1138939.4.2150.peg or 1138939.4.2303.peg or 1138939.4.2700.peg or 1138939.4.328.peg | -

Subsystem: Alanine and aspartate metabolism